Tyrosine, Tryptophan, and Phenylalanine Metabolism in Achromobacter xylosoxidans
Subsystem of Achromobacter xylosoxidans JMCD_G1432 (cristalzucsd/Achromobacter_xylosoxidans), a genome-scale metabolic model of Achromobacter xylosoxidans. It holds 22 reactions and 41 genes.
The model file names no subsystems; reactions are grouped by the subsystem or pathway that their identifiers have in BiGG, VMH, KEGG or MetaCyc, so a group may be only a fragment of its pathway.

1. 3-deoxy-D-arabino-heptulosonate 7-phosphate synthetase (DDPA), EC 2.5.1.54
   Phosphoenolpyruvate + D-Erythrose 4-phosphate + H2O → Phosphate + 2-Dehydro-3-deoxy-D-arabino-heptonate 7-phosphate  (cytoplasm)
   Genes: fig|222.466.peg.6348 or fig|222.466.peg.5051

2. 3-dehydroquinate synthase (DHQS), EC 4.2.3.4
   2-Dehydro-3-deoxy-D-arabino-heptonate 7-phosphate → Phosphate + 3-Dehydroquinate  (cytoplasm)
   Genes: fig|222.466.peg.1157

3. 3-dehydroquinate dehydratase, irreversible (DHQTi), EC 4.2.1.10
   3-Dehydroquinate → 3-Dehydroshikimate + H2O  (cytoplasm)
   Genes: fig|222.466.peg.233

4. Shikimate dehydrogenase (SHK3Dr), EC 1.1.1.25, 1.1.1.282
   H+ + 3-Dehydroshikimate + NADPH ⇌ Shikimate + NADP+  (cytoplasm)
   Genes: fig|222.466.peg.245 or fig|222.466.peg.245 or fig|222.466.peg.3326 or fig|222.466.peg.1592

5. Shikimate kinase (SHKK), EC 2.7.1.71
   Shikimate + ATP → H+ + ADP + Shikimate 5-phosphate  (cytoplasm)
   Genes: fig|222.466.peg.1156

6. 3-phosphoshikimate 1-carboxyvinyltransferase (PSCVT), EC 2.5.1.19
   Phosphoenolpyruvate + Shikimate 5-phosphate ⇌ Phosphate + 5-O-(1-Carboxyvinyl)-3-phosphoshikimate  (cytoplasm)
   Genes: fig|222.466.peg.6560

7. Chorismate synthase (CHORS), EC 4.2.3.5
   5-O-(1-Carboxyvinyl)-3-phosphoshikimate → Phosphate + Chorismate  (cytoplasm)
   Genes: fig|222.466.peg.5970

8. Anthranilate synthase (ANS), EC 4.1.3.27
   Chorismate + L-Glutamine → H+ + L-Glutamate + Anthranilate + Pyruvate  (cytoplasm)
   Genes: fig|222.466.peg.546 and (fig|222.466.peg.545 or fig|222.466.peg.544)

9. Anthranilate phosphoribosyltransferase (ANPRT), EC 2.4.2.18
   Anthranilate + 5-Phospho-alpha-D-ribose 1-diphosphate → N-(5-Phospho-D-ribosyl)anthranilate + Diphosphate  (cytoplasm)
   Genes: fig|222.466.peg.547

10. Phosphoribosylanthranilate isomerase (irreversible) (PRAIi), EC 5.3.1.24
   N-(5-Phospho-D-ribosyl)anthranilate → 1-(2-Carboxyphenylamino)-1-deoxy-D-ribulose 5-phosphate  (cytoplasm)
   Genes: fig|222.466.peg.5942 or fig|222.466.peg.5942

11. Indole-3-glycerol-phosphate synthase (IGPS), EC 4.1.1.48
   H+ + 1-(2-Carboxyphenylamino)-1-deoxy-D-ribulose 5-phosphate → C'-(3-Indolyl)-glycerol 3-phosphate + H2O + CO2  (cytoplasm)
   Genes: fig|222.466.peg.548

12. Tryptophan synthase (indoleglycerol phosphate) (TRPS3), EC 4.1.2.8, 4.2.1.20
   C'-(3-Indolyl)-glycerol 3-phosphate → Glyceraldehyde 3-phosphate + Indole  (cytoplasm)
   Genes: (fig|222.466.peg.3993 or fig|222.466.peg.6793) and (fig|222.466.peg.6791 or fig|222.466.peg.3994)

13. Tryptophanase (L-tryptophan) (TRPAS2), EC 4.1.99.1
   L-Tryptophan + H2O ⇌ Ammonium + Indole + Pyruvate  (cytoplasm)
   Genes: fig|222.466.peg.6503

14. Tryptophan synthase (indole) (TRPS2), EC 4.2.1.122, 4.2.1.20
   L-Serine + Indole → L-Tryptophan + H2O  (cytoplasm)
   Genes: (fig|222.466.peg.6793 or fig|222.466.peg.3993) and (fig|222.466.peg.6791 or fig|222.466.peg.3994)

15. Tryptophan synthase (indoleglycerol phosphate) (TRPS1), EC 4.2.1.20
   L-Serine + C'-(3-Indolyl)-glycerol 3-phosphate → Glyceraldehyde 3-phosphate + L-Tryptophan + H2O  (cytoplasm)
   Genes: (fig|222.466.peg.6793 or fig|222.466.peg.3993) and (fig|222.466.peg.6791 or fig|222.466.peg.3994)

16. Phenylalanine transaminase (PHETA1), EC 2.6.1.57, 2.6.1.5, 2.6.1.9, 2.6.1.1
   2-Oxoglutarate + L-Phenylalanine ⇌ Phenylpyruvate + L-Glutamate  (cytoplasm)
   Genes: fig|222.466.peg.254 or fig|222.466.peg.7139 or fig|222.466.peg.5784 or fig|222.466.peg.4607 or fig|222.466.peg.4753 or fig|222.466.peg.4753 or fig|222.466.peg.3905 or fig|222.466.peg.3571 or fig|222.466.peg.3361 or fig|222.466.peg.2935 or fig|222.466.peg.2934 or fig|222.466.peg.1425 or fig|222.466.peg.1042 or fig|222.466.peg.6563 or fig|222.466.peg.3873 or fig|222.466.peg.766 or fig|222.466.peg.6088

17. Tyrosine transaminase (TYRTA), EC 2.6.1.57, 2.6.1.5, 2.6.1.9, 2.6.1.1
   2-Oxoglutarate + L-Tyrosine ⇌ 3-(4-Hydroxyphenyl)pyruvate + L-Glutamate  (cytoplasm)
   Genes: fig|222.466.peg.3873 or fig|222.466.peg.7168

18. Prephenate dehydratase (PPNDH), EC 4.2.1.91, 4.2.1.51
   H+ + Prephenate ⇌ Phenylpyruvate + H2O + CO2  (cytoplasm)
   Genes: fig|222.466.peg.4163

19. Chorismate mutase (CHORM), EC 5.4.99.5
   Chorismate → Prephenate  (cytoplasm)
   Genes: fig|222.466.peg.6564

20. Prephenate dehydrogenase (PPND), EC 1.3.1.12
   NAD+ + Prephenate → 3-(4-Hydroxyphenyl)pyruvate + NADH + CO2  (cytoplasm)
   Genes: fig|222.466.peg.6562

21. Quinate dehydrogenase (NADP) (QUINDHyi)
   NADP+ + Quinate → 2 H+ + 3-Dehydroquinate + NADPH  (cytoplasm)
   Genes: fig|222.466.peg.1592

22. Quinate dehydrogenase (QUINDH), EC 1.1.1.24, 1.1.1.282
   NAD+ + Quinate → 2 H+ + 3-Dehydroquinate + NADH  (cytoplasm)
   Genes: fig|222.466.peg.1592